Pentose phosphate pathway in an organism or community that the file does not name
Subsystem of . (ModelSEED/MicrobiomeNotebooks), a genome-scale metabolic model of an organism or community that the file does not name. It holds 14 reactions and 17 genes.
The model file names no subsystems; reactions are grouped by the subsystem or pathway that their identifiers have in BiGG, VMH, KEGG or MetaCyc, so a group may be only a fragment of its pathway.

1. ATP:D-ribose 5-phosphotransferase (rxn00772_c0), EC 2.7.1.15
   ATP + D-Ribose -> ADP + H+ + ribose-5-phosphate  (cytosol)
   Genes: HPMDBE_03360 or HPMDBE_19155 or HPMDBE_20820

2. D-ribose-5-phosphate aldose-ketose-isomerase (rxn00777_c0), EC 5.3.1.6
   ribose-5-phosphate <-> D-Ribulose5-phosphate  (cytosol)
   Genes: HPMDBE_12315 or HPMDBE_03295

3. D-Ribulose-5-phosphate 3-epimerase (rxn01116_c0), EC 5.1.3.1
   D-Ribulose5-phosphate <-> D-Xylulose5-phosphate  (cytosol)
   Genes: HPMDBE_03160

4. Sedoheptulose-7-phosphate:D-glyceraldehyde-3-phosphate glycolaldehyde transferase (rxn01200_c0), EC 2.2.1.1
   Glyceraldehyde3-phosphate + Sedoheptulose7-phosphate <-> ribose-5-phosphate + D-Xylulose5-phosphate  (cytosol)
   Genes: HPMDBE_03300

5. ATP:D-ribose-5-phosphate diphosphotransferase (rxn00770_c0), EC 2.7.6.1
   ATP + ribose-5-phosphate <-> AMP + H+ + PRPP  (cytosol)
   Genes: HPMDBE_21550 or HPMDBE_22670

6. ATP:2-dehydro-3-deoxy-D-gluconate 6-phosphotransferase (rxn01123_c0), EC 2.7.1.178, 2.7.1.45
   ATP + 2-keto-3-deoxygluconate -> ADP + H+ + 2-Keto-3-deoxy-6-phosphogluconate  (cytosol)
   Genes: HPMDBE_18440

7. 2-dehydro-3-deoxy-D-gluconate-6-phosphate D-glyceraldehyde-3-phosphate-lyase (rxn03884_c0), EC 4.1.2.-, 4.1.2.14
   2-Keto-3-deoxy-6-phosphogluconate -> Pyruvate + Glyceraldehyde3-phosphate  (cytosol)
   Genes: HPMDBE_18435

8. 2-dehydro-3-deoxy-D-gluconate D-glyceraldehyde-lyase (pyruvate-forming) (rxn15750_c0), EC 4.1.2.-, 4.1.2.51
   2-keto-3-deoxygluconate <-> Pyruvate + D-Glyceraldehyde  (cytosol)
   Genes: HPMDBE_18435

9. sedoheptulose-7-phosphate:D-glyceraldehyde-3-phosphate glyceronetransferase (rxn01333_c0), EC 2.2.1.2
   Glyceraldehyde3-phosphate + Sedoheptulose7-phosphate <-> D-fructose-6-phosphate + D-Erythrose4-phosphate  (cytosol)
   Genes: HPMDBE_17460

10. 2-deoxy-D-ribose-5-phosphate acetaldehyde-lyase (D-glyceraldehyde-3-phosphate-forming) (rxn00784_c0), EC 4.1.2.4
   deoxyribose-5-phosphate <-> Acetaldehyde + Glyceraldehyde3-phosphate  (cytosol)
   Genes: HPMDBE_17385

11. 6-Phospho-D-glucono-1,5-lactone lactonohydrolase (rxn01476_c0), EC 3.1.1.31
   H2O + 6-phospho-D-glucono-1-5-lactone -> H+ + 6-Phospho-D-gluconate  (cytosol)
   Genes: HPMDBE_04180 or HPMDBE_04180

12. 6-Phospho-D-gluconate:NADP+ 2-oxidoreductase (decarboxylating) (rxn01115_c0), EC 1.1.1.351, 1.1.1.44
   NADP + 6-Phospho-D-gluconate -> NADPH + CO2 + D-Ribulose5-phosphate  (cytosol)
   Genes: HPMDBE_04170

13. Deoxyribokinase (rxn01987_c0), EC 2.7.1.15
   ADP + H+ + deoxyribose-5-phosphate <-> ATP + Thyminose  (cytosol)
   Genes: HPMDBE_03360 or HPMDBE_19155 or HPMDBE_20820

14. D-Glucono-1,5-lactone lactonohydrolase (rxn01107_c0), EC 3.1.1.17
   H2O + Gluconolactone -> H+ + GLCN  (cytosol)
   Genes: HPMDBE_15820 or HPMDBE_19065